Cardiolipin Biosynthesis CL(18:1(9Z)/22:5(4Z,7Z,10Z,13Z,16Z)/18:4(6Z,9Z,12Z,15Z)/14:0) (PW299057)

Organism: Mus musculus
Category: Metabolic
Propagated by homology from PW217681

Summary
Cardiolipin (CL) is an important component of the inner mitochondrial membrane where it constitutes about 20% of the total lipid composition. It is essential for the optimal function of numerous enzymes that are involved in mitochondrial energy metabolism (Wikipedia). Cardiolipin biosynthesis occurs mainly in the mitochondria, but there also exists an alternative synthesis route for CDP-diacylglycerol that takes place in the endoplasmic reticulum. This second route may supplement this pathway. All membrane-localized enzymes are coloured dark green in the image. First, dihydroxyacetone phosphate (or glycerone phosphate) from glycolysis is used by the cytosolic enzyme glycerol-3-phosphate dehydrogenase [NAD(+)] to synthesize sn-glycerol 3-phosphate. Second, the mitochondrial outer membrane enzyme glycerol-3-phosphate acyltransferase esterifies an acyl-group to the sn-1 position of sn-glycerol 3-phosphate to form 1-acyl-sn-glycerol 3-phosphate (lysophosphatidic acid or LPA). Third, the enzyme 1-acyl-sn-glycerol-3-phosphate acyltransferase converts LPA into phosphatidic acid (PA or 1,2-diacyl-sn-glycerol 3-phosphate) by esterifying an acyl-group to the sn-2 position of the glycerol backbone. PA is then transferred to the inner mitochondrial membrane to continue cardiolipin synthesis. Fourth, magnesium-dependent phosphatidate cytidylyltransferase catalyzes the conversion of PA into CDP-diacylglycerol. Fifth, CDP-diacylglycerol--glycerol-3-phosphate 3-phosphatidyltransferase synthesizes phosphatidylglycerophosphate (PGP). Sixth, phosphatidylglycerophosphatase and protein-tyrosine phosphatase dephosphorylates PGP to form phosphatidylglycerol (PG). Last, cardiolipin synthase catalyzes the synthesis of cardiolipin by transferring a phosphatidyl group from a second CDP-diacylglycerol to PG. It requires a divalent metal cation cofactor.

Reactions among these elements
1. Dihydroxyacetone phosphate + NADH => Glycerol 3-phosphate + NAD; enzyme: Glycerol-3-phosphate dehydrogenase [NAD(+)], cytoplasmic (Gpd1)
2. Oleoyl-CoA + Glycerol 3-phosphate => Coenzyme A + LysoPA(18:1(9Z)/0:0); enzyme: Glycerol-3-phosphate acyltransferase (Gpam), glycerol-3-phosphate acyltransferase
3. LysoPA(18:1(9Z)/0:0) + Osbondoyl-CoA => PA(18:1(9Z)/22:5(4Z,7Z,10Z,13Z,16Z)) + Coenzyme A; enzyme: 1-Acyl-sn-glycerol-3-phosphate acyltransferase epsilon (Agpat5)
4. Cytidine triphosphate + PA(18:1(9Z)/22:5(4Z,7Z,10Z,13Z,16Z)) => Pyrophosphate + CDP-DG(18:1(9Z)/22:5(4Z,7Z,10Z,13Z,16Z)); enzyme: Phosphatidate cytidylyltransferase 2 (Cds2)
5. CDP-DG(18:1(9Z)/22:5(4Z,7Z,10Z,13Z,16Z)) + Glycerol 3-phosphate => PGP(18:1(9Z)/22:5(4Z,7Z,10Z,13Z,16Z)) + Cytidine monophosphate; enzyme: CDP-diacylglycerol--glycerol-3-phosphate 3-phosphatidyltransferase, mitochondrial (Pgs1)

Proteins
Glycerol-3-phosphate dehydrogenase [NAD(+)], cytoplasmic (Gpd1, P13707); Glycerol-3-phosphate dehydrogenase [NAD(+)], cytoplasmic (Gpd1, Q5DTS5); 1-Acyl-sn-glycerol-3-phosphate acyltransferase epsilon (Agpat5, Q9D1E8); 1-acyl-sn-glycerol-3-phosphate acyltransferase epsilon (Agpat5, Q8CGN6); Phosphatidate cytidylyltransferase 2 (Cds2, Q99L43); Phosphatidate cytidylyltransferase 2 (Cds2, Q6NSU1); CDP-diacylglycerol--glycerol-3-phosphate 3-phosphatidyltransferase, mitochondrial (Pgs1, Q8BHF7); CDP-diacylglycerol--glycerol-3-phosphate 3-phosphatidyltransferase, mitochondrial (Pgs1, Q8R4R7); Phosphatidylglycerophosphatase and protein-tyrosine phosphatase 1 (Ptpmt1, Q66GT5); Phosphatidylglycerophosphatase and protein-tyrosine phosphatase 1 (Ptpmt1, Q9D622); Glycerol-3-phosphate acyltransferase; Cardiolipin synthase

Genes in the diagram
Gpam, Crls1

Metabolites
CDP-DG(18:1(9Z)/22:5(4Z,7Z,10Z,13Z,16Z)); Coenzyme A; Cytidine monophosphate; Cytidine triphosphate; Dihydroxyacetone phosphate; Glycerol 3-phosphate; Hydrogen Ion; LysoPA(18:1(9Z)/0:0); NAD; NADH; Oleoyl-CoA; Osbondoyl-CoA; PA(18:1(9Z)/22:5(4Z,7Z,10Z,13Z,16Z)); PG(16:0/16:0); PGP(18:1(9Z)/22:5(4Z,7Z,10Z,13Z,16Z)); Phosphate; Pyrophosphate; Water